superpathway of cytosolic glycolysis (plants), pyruvate dehydrogenase and TCA cycle in Zea mays
Subsystem of v1 (niazchebuet/mazie_CH), a genome-scale metabolic model of Zea mays. It holds 4 reactions and 6 genes.
The model file names no subsystems; reactions are grouped by the subsystem or pathway that their identifiers have in BiGG, VMH, KEGG or MetaCyc, so a group may be only a fragment of its pathway.

reaction | equation | compartment | EC | gene rule | PMID
R08549[m]: 2-Oxoglutarate dehydrogenase complex | NAD + CoA + 2-Ketoglutarate → H+ + NADH + CO2 + Suc-CoA |  Bundle sheath mitochondria | - | LOC100383412 or LOC100383579 or LOC100383412 or LOC100383847 or LOC100383412 or LOC100383599 or LOC100383412 or LOC100381818 or LOC100383412 or LOC100383599 or LOC100383412 or AC191387.3_FG009 or LOC100383579 or LOC100383847 or LOC100383579 or LOC100383599 or LOC100383579 or LOC100381818 or LOC100383579 or LOC100383599 or LOC100383579 or AC191387.3_FG009 or LOC100383847 or LOC100383599 or LOC100383847 or LOC100381818 or LOC100383847 or LOC100383599 or LOC100383847 or AC191387.3_FG009 or LOC100383599 or LOC100381818 or LOC100383599 or LOC100383599 or LOC100383599 or AC191387.3_FG009 or LOC100381818 or LOC100383599 or LOC100381818 or AC191387.3_FG009 or LOC100383599 or AC191387.3_FG009 | -
R08549[p]: 2-Oxoglutarate dehydrogenase complex | CoA + NAD + 2-Ketoglutarate → H+ + CO2 + NADH + Suc-CoA |  Bundle sheath plastid | - | LOC100383412 or LOC100383579 or LOC100383412 or LOC100383847 or LOC100383412 or LOC100383599 or LOC100383412 or LOC100381818 or LOC100383412 or LOC100383599 or LOC100383412 or AC191387.3_FG009 or LOC100383579 or LOC100383847 or LOC100383579 or LOC100383599 or LOC100383579 or LOC100381818 or LOC100383579 or LOC100383599 or LOC100383579 or AC191387.3_FG009 or LOC100383847 or LOC100383599 or LOC100383847 or LOC100381818 or LOC100383847 or LOC100383599 or LOC100383847 or AC191387.3_FG009 or LOC100383599 or LOC100381818 or LOC100383599 or LOC100383599 or LOC100383599 or AC191387.3_FG009 or LOC100381818 or LOC100383599 or LOC100381818 or AC191387.3_FG009 or LOC100383599 or AC191387.3_FG009 | -
R08549[n]: 2-Oxoglutarate dehydrogenase complex | NAD + CoA + 2-Ketoglutarate → H+ + NADH + CO2 + Suc-CoA |  Mesophyll mitochondria | - | LOC100383412 or LOC100383579 or LOC100383412 or LOC100383847 or LOC100383412 or LOC100383599 or LOC100383412 or LOC100381818 or LOC100383412 or LOC100383599 or LOC100383412 or AC191387.3_FG009 or LOC100383579 or LOC100383847 or LOC100383579 or LOC100383599 or LOC100383579 or LOC100381818 or LOC100383579 or LOC100383599 or LOC100383579 or AC191387.3_FG009 or LOC100383847 or LOC100383599 or LOC100383847 or LOC100381818 or LOC100383847 or LOC100383599 or LOC100383847 or AC191387.3_FG009 or LOC100383599 or LOC100381818 or LOC100383599 or LOC100383599 or LOC100383599 or AC191387.3_FG009 or LOC100381818 or LOC100383599 or LOC100381818 or AC191387.3_FG009 or LOC100383599 or AC191387.3_FG009 | -
R08549[q]: 2-Oxoglutarate dehydrogenase complex | NAD + CoA + 2-Ketoglutarate → NADH + CO2 + H+ + Suc-CoA |  Mesophyll plastid | - | LOC100383412 or LOC100383579 or LOC100383412 or LOC100383847 or LOC100383412 or LOC100383599 or LOC100383412 or LOC100381818 or LOC100383412 or LOC100383599 or LOC100383412 or AC191387.3_FG009 or LOC100383579 or LOC100383847 or LOC100383579 or LOC100383599 or LOC100383579 or LOC100381818 or LOC100383579 or LOC100383599 or LOC100383579 or AC191387.3_FG009 or LOC100383847 or LOC100383599 or LOC100383847 or LOC100381818 or LOC100383847 or LOC100383599 or LOC100383847 or AC191387.3_FG009 or LOC100383599 or LOC100381818 or LOC100383599 or LOC100383599 or LOC100383599 or AC191387.3_FG009 or LOC100381818 or LOC100383599 or LOC100381818 or AC191387.3_FG009 or LOC100383599 or AC191387.3_FG009 | -

Genes: LOC100383412, LOC100383579, LOC100383847, LOC100383599, LOC100381818, AC191387.3_FG009